One subsystem of EMBL GEMs Acinetobacter johnsonii XBB1, a genome-scale metabolic model of Acinetobacter johnsonii XBB1: 18 reactions and 7 genes.
The model file names no subsystems; reactions are grouped by the subsystem or pathway that their identifiers have in BiGG, VMH, KEGG or MetaCyc, so a group may be only a fragment of its pathway.

1. Catechol 2 3 dioxygenase, EC 1.13.11.2
   O2 + Catechol → 2-Hydroxymuconate semialdehyde  (cytosol)
   Genes: WP_033917434.1

2. 2 hydroxymuconic semi aldehyde, EC 3.7.1.9
   H2O + 2-Hydroxymuconate semialdehyde → Formate + 2 H+ + 2-Oxopent-4-enoate  (cytosol)
   Genes: WP_033917433.1

3. Toluene monooxygenase  pWW0, EC 1.14.13.-
   H+ + Nicotinamide adenine dinucleotide - reduced + O2 + M-Xylene → H2O + Nicotinamide adenine dinucleotide + 3-methylbenzyl alcohol  (cytosol)

4. Benzyl alcohol dehydrogenase, EC 1.1.1.90
   Nicotinamide adenine dinucleotide + 3-methylbenzyl alcohol → H+ + Nicotinamide adenine dinucleotide - reduced + 3-Methylbenzaldehyde  (cytosol)
   Genes: WP_019838318.1

5. Benzaldehyde dehydrogenase, EC 1.2.1.28, 1.2.1.3, 1.2.1.7
   H2O + Nicotinamide adenine dinucleotide + 3-Methylbenzaldehyde → 2 H+ + Nicotinamide adenine dinucleotide - reduced + M-toluate  (cytosol)

6. Benzoate 1 2 dioxygenase, EC 1.14.12.-
   H+ + Nicotinamide adenine dinucleotide - reduced + O2 + M-toluate → Nicotinamide adenine dinucleotide + 1,2-Dihydroxy-3-methylcyclohexa-3,5-dienecarboxylate  (cytosol)
   Genes: WP_010326677.1 and WP_010326678.1

7. 1 2 dihydrodihydroxybenzoate dehydrogenase, EC 1.3.1.-
   Nicotinamide adenine dinucleotide + 1,2-Dihydroxy-3-methylcyclohexa-3,5-dienecarboxylate → CO2 + Nicotinamide adenine dinucleotide - reduced + 3-Methylcatechol  (cytosol)
   Genes: WP_010326676.1

8. Catechol 2 3 dioxygenase  m xylene, EC 1.13.11.2
   O2 + 3-Methylcatechol → H+ + 2-Hydroxy-6-keto-2,4-heptadienoate  (cytosol)
   Genes: WP_033917434.1

9. 2 hydroxymuconic semi aldehyde  m xylene, EC 3.7.1.-
   H2O + 2-Hydroxy-6-keto-2,4-heptadienoate → Acetate + H+ + 2-Oxopent-4-enoate  (cytosol)
   Genes: WP_033917433.1

10. Toluene monooxygenase  pWW0, EC 1.14.13.-
   H+ + Nicotinamide adenine dinucleotide - reduced + O2 + P-methyltoluene → H2O + Nicotinamide adenine dinucleotide + 4-methylbenzyl alcohol  (cytosol)

11. Benzyl alcohol dehydrogenase, EC 1.1.1.90
   Nicotinamide adenine dinucleotide + 4-methylbenzyl alcohol → H+ + Nicotinamide adenine dinucleotide - reduced + P-methylbenzaldehyde  (cytosol)
   Genes: WP_019838318.1

12. Benzaldehyde dehydrogenase, EC 1.2.1.28, 1.2.1.3, 1.2.1.7
   H2O + Nicotinamide adenine dinucleotide + P-methylbenzaldehyde → 2 H+ + Nicotinamide adenine dinucleotide - reduced + P-toluate  (cytosol)

13. Benzoate 1 2 dioxygenase, EC 1.14.12.-
   H+ + Nicotinamide adenine dinucleotide - reduced + O2 + P-toluate → Nicotinamide adenine dinucleotide + Cis-1,2-Dihydroxy-4-methylcyclohexa-3,5-diene-1-carboxylate  (cytosol)
   Genes: WP_010326677.1 and WP_010326678.1

14. 1 2 dihydrodihydroxybenzoate dehydrogenase, EC 1.3.1.67
   Nicotinamide adenine dinucleotide + Cis-1,2-Dihydroxy-4-methylcyclohexa-3,5-diene-1-carboxylate → CO2 + Nicotinamide adenine dinucleotide - reduced + 4-Methylcatechol  (cytosol)
   Genes: WP_010326676.1

15. Catechol 2 3 dioxygenase, EC 1.13.11.2
   O2 + 4-Methylcatechol → H+ + 2-Hydroxy-5-methyl-cis,cis-muconic semialdehyde  (cytosol)
   Genes: WP_033917434.1

16. 2 hydroxymuconic semi aldehyde  p xylene, EC 3.7.1.9
   H2O + 2-Hydroxy-5-methyl-cis,cis-muconic semialdehyde → Formate + H+ + 2-Hydroxy-cis-hex-2,4-dienoate  (cytosol)
   Genes: WP_033917433.1

17. 2 oxopent 4 enoate hydratase p xylene, EC 4.2.1.132
   H2O + 2-Hydroxy-cis-hex-2,4-dienoate → 4-Hydroxy-2-oxohexanoic acid  (cytosol)

18. 4-hydroxy-2-oxopentanoate aldolase(p-xylene), EC 4.1.3.43
   4-Hydroxy-2-oxohexanoic acid → Propanal + Pyruvate  (cytosol)
   Genes: WP_033917429.1

Genes: WP_019838318.1, WP_033917434.1, WP_010326676.1, WP_033917433.1, WP_033917429.1, WP_010326677.1, WP_010326678.1

Subsystem: Aromatic Compounds Degradation, Toluene Pathway